863372.38 (emmamglass/ProbioticsAndWomensHealth): Cysteine and methionine metabolism
Organism: Herbaspirillum huttiense
27 reactions and 35 genes.
The model file names no subsystems; reactions are grouped by the subsystem or pathway that their identifiers have in BiGG, VMH, KEGG or MetaCyc, so a group may be only a fragment of its pathway.
Identifiers like hhf:E2K99_10185 are KEGG genes, often of other species, which seem to stand in for this genome's matching genes.

- Acetyl-CoA + L-Serine ⇌ O-Acetyl-L-serine + CoA in the cytosol. Serine Acetyltransferase (EC 2.3.1.30), encoded by hhf:E2K99_10185 or hhf:E2K99_08000 or hhf:E2K99_09480.
- H2S2O3 + O-Acetyl-L-serine ⇌ Acetate + S-sulfocysteine + H+ in the cytosol. O3-Acetyl-L-serine acetate-lyase (adding hydrogen sulfide) (EC 2.5.1.47, 2.5.1.48), encoded by hhf:E2K99_04505.
- H2S + O-Acetyl-L-serine → Acetate + L-Cysteine in the cytosol. Cysteine Synthase (EC 2.5.1.47, 2.5.1.65), encoded by pfla:Pflav_073950 or salo:EF888_15515.
- H2O + L-Cysteine → NH3 + Pyruvate + H+ + H2S in the cytosol. L-Cysteine Hydrogen-Sulfide-Lyase (Deaminating; Pyruvate-Forming) (EC 4.1.99.1, 4.4.1.1, 4.4.1.28), encoded by hhf:E2K99_12600 or hhf:E2K99_15380 or pci:PCH70_24310.
- Mercaptopyruvate + Sulfite ⇌ Pyruvate + H2S2O3 in the cytosol. 3-Mercaptopyruvate:cyanide sulfurtransferase (EC 2.8.1.2), encoded by bra:BRADO1848 or hhf:E2K99_19615.
- L-Cystine + H2O ⇌ Thiocysteine + NH3 + Pyruvate in the cytosol. L-Cystine L-Cysteine-Lyase (Deaminating) (EC 4.4.1.1, 4.4.1.8), encoded by hhf:E2K99_12600 or hhf:E2K99_15380 or pci:PCH70_24310.
- H2S + O-Acetyl-L-homoserine → Acetate + Homocysteine in the cytosol. O-Acetyl-L-Homoserine:Hydrogen Sulfide S-(3-Amino-3-Carboxypropyl)Transferase (EC 2.5.1.49, 4.2.99.10), encoded by mgy:MGMSRv2__0393 or hhf:E2K99_16915 or hhf:E2K99_18610.
- Homocysteine + 5-Methyltetrahydropteroyltri-L-glutamate → L-Methionine + Tetrahydropteroyltri-L-glutamate in the cytosol. 5-Methyltetrahydropteroyltriglutamate---Homocysteine S-Methyltransferase (EC 2.1.1.14), encoded by hhf:E2K99_03225.
- 5-Methyltetrahydrofolate + Homocysteine ⇌ L-Methionine + Tetrahydrofolate in the cytosol. 5-Methyltetrahydrofolate:L-homocysteine S-methyltransferase (EC 2.1.1.13), encoded by daa:AKL17_2636 or hhf:E2K99_22445.
- H2O + L-Methionine → MTTL + NH3 + 2-Oxobutyrate in the cytosol. L-Methionine methanethiol-lyase (deaminating) (EC 4.4.1.11), encoded by cbi:CLJ_B0032.
- H2O + ATP + L-Methionine → Phosphate + PPi + S-Adenosyl-L-methionine + H+ in the cytosol. Methionine Adenosyltransferase (EC 2.5.1.6), encoded by hhf:E2K99_22135.
- DNA cytosine + S-Adenosyl-L-methionine ⇌ DNA 5-methylcytosine + S-Adenosyl-homocysteine + H+ in the cytosol. DNA (cytosine-5-)-methyltransferase (EC 2.1.1.37), encoded by dsw:QR90_05065 or gle:CJD39_08640.
- H2O + S-Adenosyl-homocysteine ⇌ Homocysteine + Adenosine in the cytosol. ADENOSYLHOMOCYSTEINASE-RXN (EC 3.3.1.1), encoded by hhf:E2K99_22130.
- H2O + S-Adenosyl-homocysteine ⇌ S-Ribosylhomocysteine + Adenine in the cytosol. S-Adenosyl-L-homocysteine homocysteinylribohydrolase (EC 3.2.2.9), encoded by hhf:E2K99_22450.
- methylthioribose-1-phosphate + Adenine → Phosphate + 5-Methylthioadenosine in the cytosol. S-Methyl-5'-Thioadenosine:Phosphate S-Methyl-5-Thio-Alpha-D-Ribosyl-Transferase (EC 2.4.2.28), encoded by thep:DYI95_005460 or thef:E1B22_09150.
- Putrescine + S-Adenosylmethioninamine ⇌ Spermidine + H+ + 5-Methylthioadenosine in the cytosol. Putrescine Aminopropyltransferase (EC 2.5.1.16), encoded by hhf:E2K99_15590 or jaz:YQ44_25060.
- Spermine + H+ + 5-Methylthioadenosine ⇌ Spermidine + S-Adenosylmethioninamine in the cytosol. S-Adenosylmethioninamine:Spermidine 3-Aminopropyltransferase (EC 2.5.1.16, 2.5.1.22), encoded by hhf:E2K99_15590 or jaz:YQ44_25060.
- H2O + 5-Methylthioadenosine ⇌ 5-Methylthio-D-ribose + Adenine in the cytosol. 5'-methylthioadenosine nucleosidase (EC 3.2.2.16, 3.2.2.9), encoded by hhf:E2K99_22450.
- S-Adenosyl-L-methionine + H+ → S-Adenosylmethioninamine + CO2 in the cytosol. Adenosylmethionine Decarboxylase (EC 4.1.1.50), encoded by hhf:E2K99_15570.
- L-Glutamate + 4-methylthio 2-oxobutyrate ⇌ 2-Oxoglutarate + L-Methionine in the cytosol. 2-keto-4-methylthiobutyrate transamination (EC 2.6.1.5, 2.6.1.57), encoded by hhf:E2K99_22945 or hhf:E2K99_16240.
- L-Cysteate + 2-Oxoglutarate ⇌ L-Glutamate + 3-Sulfopyruvate in the cytosol. L-Cysteate:2-oxoglutarate aminotransferase (EC 2.6.1.1), encoded by kpl:KPaMU14_10050.
- 3-Sulfinoalanine + 2-Oxoglutarate ⇌ 3-Sulfinopyruvate + L-Glutamate in the cytosol. 3-Sulfino-L-Alanine:2-Oxoglutarate Aminotransferase (EC 2.6.1.1), encoded by kpl:KPaMU14_10050.
- L-Glutamate + Mercaptopyruvate ⇌ 2-Oxoglutarate + L-Cysteine in the cytosol. CGT (EC 2.6.1.1, 2.6.1.3), encoded by kpl:KPaMU14_10050.
- (2R)-3-Sulfolactate + NAD ⇌ 3-Sulfopyruvate + NADH + H+ in the cytosol. (R)-2-hydroxyacid:NAD+ oxidoreductase (EC 1.1.1.272, 1.1.1.337), encoded by hhf:E2K99_15310.
- L-Homoserine + Succinyl-CoA → O-Succinyl-L-homoserine + CoA in the cytosol. Homoserine O-Succinyltransferase (EC 2.3.1.46), encoded by teq:TEQUI_0452 or hhf:E2K99_00665 or hhf:E2K99_05015.
- Acetyl-CoA + L-Homoserine → O-Acetyl-L-homoserine + CoA in the cytosol. Acetyl-CoA:L-homoserine O-acetyltransferase (EC 2.3.1.31), encoded by teq:TEQUI_0452 or hhf:E2K99_00665 or hhf:E2K99_05015.
- (2R)-2-azaniumyl-4-{[(2R)-2-azaniumyl-2-carboxylatoethyl]sulfanyl}butanoate + H2O → NH3 + Pyruvate + Homocysteine in the cytosol. Beta-cystathionase (EC 4.4.1.8), encoded by hhf:E2K99_12600 or hhf:E2K99_15380 or pci:PCH70_24310.